1,5-anhydrofructose degradation in an organism or community that the file does not name
Subsystem of SRR22360839_bin.3 (ParkinsonLab/Chicken_microbiome), a genome-scale metabolic model of an organism or community that the file does not name. It holds 4 reactions and 1 gene.

- D-glucose-6-phosphate <=> D-fructose-6-phosphate in the cytosol. D-glucose-6-phosphate aldose-ketose-isomerase (EC 5.3.1.9), encoded by k141_34917_1455_1. KEGG R00771; MetaNetX MNXR106678.
- beta-D-Glucose 6-phosphate <=> D-fructose-6-phosphate in the cytosol. beta-D-Glucose 6-phosphate ketol-isomerase (EC 5.3.1.9), encoded by k141_34917_1455_1.
- D-glucose-6-phosphate <=> beta-D-Glucose 6-phosphate in the cytosol. alpha-D-Glucose 6-phosphate ketol-isomerase (EC 5.3.1.9), encoded by k141_34917_1455_1.
- 6-O-phosphonato-alpha-D-glucopyranose <=> 6-O-phosphonato-beta-D-fructofuranose in the cytosol. alpha-D-Glucose 6-phosphate ketol-isomerase (EC 5.3.1.9), encoded by k141_34917_1455_1.